Biotin metabolism in Escherichia coli O7:K1 str. CE10
Subsystem of Path2Models BMID000000142490, a genome-scale metabolic model of Escherichia coli O7:K1 str. CE10. It holds 18 reactions and 15 genes.
The model assigns no subsystems; reactions are grouped by the KEGG pathway of their KEGG reaction, so a group may be only a fragment of its pathway. Arrows are two-way because the pipeline did not curate directions.

1. Biotinyl-5'-AMP:apo-[carboxylase] ligase (AMP-forming) (MNXR48741_i), EC 6.3.4.10, 6.3.4.11, 6.3.4.15, 6.3.4.9
   H(+) + AMP + Holo-[carboxylase] <-> biotinyl-5'-AMP + Apo-[carboxylase]  (intracellular)
   Genes: CE10_4648
   KEGG R05145

2. biotin:CoA ligase (AMP-forming) (MNXR934_i), EC 6.2.1.11, 6.3.4.10, 6.3.4.11, 6.3.4.15, 6.3.4.9
   H(+) + ATP + biotin <-> diphosphate(3-) + biotinyl-5'-AMP  (intracellular)
   Genes: CE10_4648
   KEGG R01074

3. 7,8-Diaminononanoate:carbon-dioxide cyclo-ligase (MNXR1455_i), EC 6.3.3.3
   3 H(+) + dethiobiotin(1-) + ADP + phosphate <-> 7,8-diaminononanoate cation + CO(2) + ATP  (intracellular)
   Genes: CE10_0798 or CE10_1864
   KEGG R03182

4. 6-Carboxyhexanoyl-CoA:L-alanine C-carboxyhexanoyltransferase (decarboxylating) (MNXR733_i), EC 2.3.1.47
   H(+) + L-alanine zwitterion + pimeloyl-CoA(5-) <-> 8-amino-7-oxononanoic acid zwitterion + CoA + CO(2)  (intracellular)
   Genes: CE10_0796 or CE10_3511
   KEGG R03210

5. S-Adenosyl-L-methionine:8-amino-7-oxononanoate aminotransferase (MNXR700_i), EC 2.6.1.62
   8-amino-7-oxononanoic acid zwitterion + S-adenosyl-L-methionine <-> 7,8-diaminononanoate cation + S-adenosyl-4-methylthio-2-oxobutanoate  (intracellular)
   Genes: CE10_0794
   KEGG R03231

6. RXN-11484.c (MNXR61376_i), EC 2.3.1.47
   8-amino-7-oxononanoic acid zwitterion + CO(2) + holo-[acyl-carrier protein] <-> Pimelyl-[acyl-carrier protein] + L-alanine zwitterion  (intracellular)
   Genes: CE10_0796 or CE10_3511
   KEGG R10124

7. pimelyl-[acyl-carrier protein] methyl ester hydrolase (MNXR9407_i), EC 3.1.1.85
   Pimelyl-[acyl-carrier protein] + methanol <-> Pimelyl-[acyl-carrier protein] methyl ester + H2O  (intracellular)
   Genes: CE10_3933
   KEGG R09725

8. pimelyl-[acyl-carrier protein]-methyl-ester:NADP+ oxidoreductase (MNXR61374_i), EC 1.3.1.10
   H(+) + NADPH + Enoylpimeloyl-[acp] methyl ester <-> Pimelyl-[acyl-carrier protein] methyl ester + NADP(+)  (intracellular)
   Genes: CE10_1532
   KEGG R10122

9. 3-hydroxyglutaryl-[acp]-methyl-ester:NADP+ oxidoreductase (MNXR61368_i), EC 1.1.1.100
   H(+) + NADPH + 3-Ketoglutaryl-[acp] methyl ester <-> NADP(+) + 3-Hydroxyglutaryl-[acp] methyl ester  (intracellular)
   Genes: CE10_1173
   KEGG R10116

10. 3-hydroxyglutaryl-[acp]-methyl-ester hydro-lyase (MNXR61369_i), EC 4.2.1.59
   H2O + Enoylglutaryl-[acp] methyl ester <-> 3-Hydroxyglutaryl-[acp] methyl ester  (intracellular)
   Genes: CE10_0182
   KEGG R10117

11. glutaryl-[acp]-methyl-ester:NADP+ oxidoreductase (MNXR61370_i), EC 1.3.1.10
   H(+) + NADPH + Enoylglutaryl-[acp] methyl ester <-> NADP(+) + Glutaryl-[acp] methyl ester  (intracellular)
   Genes: CE10_1532
   KEGG R10118

12. glutaryl-[acp]-methyl-ester:malonyl-[acyl-carrier protein] C-acyltransferase (decarboxylating) (MNXR61371_i), EC 2.3.1.179, 2.3.1.41
   CO(2) + holo-[acyl-carrier protein] + 3-Ketopimeloyl-[acp] methyl ester <-> carboxyacetyl-[acyl-carrier protein] + Glutaryl-[acp] methyl ester  (intracellular)
   Genes: CE10_2708 or CE10_1175
   KEGG R10119

13. S-adenosyl-L-methionine:malonyl-CoA O-methyltransferase (MNXR61181_i), EC 2.1.1.197
   H(+) + S-adenosyl-L-homocysteine + Malonyl-[acp] methyl ester <-> S-adenosyl-L-methionine + carboxyacetyl-[acyl-carrier protein]  (intracellular)
   Genes: CE10_0797
   KEGG R09543

14. dethiobiotin:sulfur sulfurtransferase (MNXR59220_i), EC 2.8.1.6
   2 H(+) + dethiobiotin(1-) + 2 S-adenosyl-L-methionine + 2 e(-) + a sulfur acceptor <-> biotin + 2 5'-deoxyadenosine + 2 L-methionine zwitterion  (intracellular)
   Genes: CE10_0795
   KEGG R01078

15. Biotin sulfoxide reductase (MNXR26768_i), EC 1.-.-.-
   H2O + biotin + NADP(+) <-> H(+) + biotinate sulfoxide + NADPH  (intracellular)
   Genes: CE10_4103
   KEGG R10127

16. malonyl-[acyl-carrier protein]-methyl-ester:malonyl-[acyl-carrier protein] C-acyltransferase (MNXR61367_i), EC 2.3.1.179, 2.3.1.41
   CO(2) + holo-[acyl-carrier protein] + 3-Ketoglutaryl-[acp] methyl ester <-> carboxyacetyl-[acyl-carrier protein] + Malonyl-[acp] methyl ester  (intracellular)
   Genes: CE10_2708 or CE10_1175
   KEGG R10115

17. 3-hydroxypimeloyl-[acp]-methyl-ester:NADP+ oxidoreductase (MNXR61372_i), EC 1.1.1.100
   H(+) + NADPH + 3-Ketopimeloyl-[acp] methyl ester <-> NADP(+) + 3-Hydroxypimeloyl-[acp] methyl ester  (intracellular)
   Genes: CE10_1173
   KEGG R10120

18. 3-hydroxypimeloyl-[acp]-methyl-ester hydro-lyase (MNXR61373_i), EC 4.2.1.59
   H2O + Enoylpimeloyl-[acp] methyl ester <-> 3-Hydroxypimeloyl-[acp] methyl ester  (intracellular)
   Genes: CE10_0182
   KEGG R10121